Pantothenate and CoA biosynthesis in Alteromonas macleodii ATCC 27126
Subsystem of KBase model GCF_000172635.2, a genome-scale metabolic model of Alteromonas macleodii ATCC 27126. It holds 12 reactions and 11 genes.
The model file names no subsystems; reactions are grouped by the subsystem or pathway that their identifiers have in BiGG, VMH, KEGG or MetaCyc, so a group may be only a fragment of its pathway.

1. ATP:pantothenate 4'-phosphotransferase (rxn12510_c0), EC 2.7.1.33
   ATP + PAN <-> ADP + H+ + 4-phosphopantothenate  (cytosol)
   Genes: MASE_RS16450
   KEGG R03018

2. (R)-4'-Phosphopantothenate:L-cysteine ligase (rxn09177_c0), EC 6.3.2.5
   CTP + L-Cysteine + 4-phosphopantothenate -> PPi + CMP + 2 H+ + (R)-4'-Phosphopantothenoyl-L-cysteine  (cytosol)
   Genes: MASE_RS00240
   KEGG R04231

3. N-[(R)-4'-Phosphopantothenoyl]-L-cysteine carboxy-lyase (rxn02341_c0), EC 4.1.1.36
   H+ + (R)-4'-Phosphopantothenoyl-L-cysteine -> CO2 + Phosphopantetheine  (cytosol)
   Genes: MASE_RS00240
   KEGG R03269

4. ATP:pantetheine-4'-phosphate adenylyltransferase (rxn02175_c0), EC 2.7.7.3
   ATP + Phosphopantetheine <-> PPi + Dephospho-CoA  (cytosol)
   Genes: MASE_RS00290
   KEGG R03035

5. ATP:dephospho-CoA 3'-phosphotransferase (rxn00100_c0), EC 2.7.1.24
   ATP + Dephospho-CoA -> ADP + CoA + H+  (cytosol)
   Genes: MASE_RS14025
   KEGG R00130

6. (R)-4'-Phosphopantothenate:L-cysteine ligase (rxn12512_c0), EC 6.3.2.5, 6.3.2.51
   ATP + L-Cysteine + 4-phosphopantothenate -> PPi + AMP + 2 H+ + (R)-4'-Phosphopantothenoyl-L-cysteine  (cytosol)
   Genes: MASE_RS00240
   KEGG R04230

7. (R)-Pantoate:NADP+ 2-oxidoreductase (rxn01790_c0), EC 1.1.1.169
   NADP + Pantoate <-> NADPH + H+ + 2-Dehydropantoate  (cytosol)
   Genes: MASE_RS19365 or (MASE_RS05445 and MASE_RS06095)
   KEGG R02472

8. 5,10-Methylenetetrahydrofolate:3-methyl-2-oxobutanoate hydroxymethyltransferase (rxn00912_c0), EC 2.1.2.11
   H2O + 3-Methyl-2-oxobutanoate + 5-10-Methylenetetrahydrofolate <-> Tetrahydrofolate + 2-Dehydropantoate  (cytosol)
   Genes: MASE_RS17330
   KEGG R01226

9. 2,3-Dihydroxy-3-methylbutanoate:NADP+ oxidoreductase (isomerizing) (rxn02186_c0), EC 1.1.1.86
   NADPH + H+ + ALCTT <-> NADP + 2,3-Dihydroxy-isovalerate  (cytosol)
   Genes: MASE_RS19365
   KEGG R03051

10. 2,3-Dihydroxy-3-methylbutanoate hydro-lyase (rxn00898_c0), EC 4.2.1.9
   2,3-Dihydroxy-isovalerate -> H2O + 3-Methyl-2-oxobutanoate  (cytosol)
   Genes: MASE_RS19345
   KEGG R01209

11. [Acyl-carrier-protein] 4'-pantetheine-phosphohydrolase (rxn06022_c0), EC 3.1.4.14
   H2O + ACP -> 2 H+ + Phosphopantetheine + apo-ACP  (cytosol)
   Genes: MASE_RS11605
   KEGG R01623

12. CoA:apo-[acyl-carrier-protein] pantetheinephosphotransferase (rxn06023_c0), EC 2.7.8.-, 2.7.8.7
   CoA + apo-ACP <-> Adenosine 3-5-bisphosphate + ACP  (cytosol)
   Genes: MASE_RS03205
   KEGG R01625

Genes: MASE_RS00240, MASE_RS19345, MASE_RS14025, MASE_RS00290, MASE_RS11605, MASE_RS03205, MASE_RS16450, MASE_RS19365, MASE_RS05445, MASE_RS06095, MASE_RS17330